Path2Models BMID000000141518: Reactions with no subsystem (part 4 of 6)
Organism: Paenibacillus mucilaginosus (strain KNP414)
746 reactions and 589 genes.

444. MNXR61853_i, EC 2.3.1.169
   CoA + a [methyl-Co(III) corrinoid Fe-S protein] + carbon monoxide <=> acetyl-CoA(4-) + a [Co(I) corrinoid Fe-S protein]  (intracellular)

445. MNXR20546_i, EC 2.1.1.258
   5-methyltetrahydrofolate(2-) + a [Co(I) corrinoid Fe-S protein] <=> (6S)-5,6,7,8-tetrahydrofolate + a [methyl-Co(III) corrinoid Fe-S protein]  (intracellular)

446. R09093 (MNXR18591_i)
   (6R)-5,10-methylenetetrahydrofolate + H2O <=> formaldehyde + (6S)-5,6,7,8-tetrahydrofolate  (intracellular)

447. methanol:hydrogen-peroxide oxidoreductase (MNXR4427_i), EC 1.11.1.21, 1.11.1.6, 1.11.1.7
   2 H2O + formaldehyde <=> methanol + hydrogen peroxide  (intracellular)
   Genes: KNP414_06513 or KNP414_07226 or KNP414_07888

448. MNXR21002_i, EC 3.1.1.1
   H(+) + methanol + indole-3-acetate <=> methyl indole-3-acetate + H2O  (intracellular)
   Genes: MetaCyc_GJD1_224_MONOMER or MetaCyc_GJD1_2902_MONOMER

449. MNXR62209_i, EC 3.1.1.1
   H2O + methyl (-)-jasmonate <=> H(+) + methanol + jasmonate  (intracellular)
   Genes: MetaCyc_GJD1_224_MONOMER or MetaCyc_GJD1_2902_MONOMER

450. MNXR24752_i, EC 3.1.1.1
   H(+) + methanol + salicylate <=> methyl salicylate + H2O  (intracellular)
   Genes: MetaCyc_GJD1_224_MONOMER or MetaCyc_GJD1_2902_MONOMER

451. MNXR37225_i, EC 3.1.1.11
   H2O + a pectin <=> methanol + a pectate  (intracellular)
   Genes: MetaCyc_GJD1_3491_MONOMER or MetaCyc_GJD1_4709_MONOMER or MetaCyc_GJD1_6222_MONOMER

452. MNXR20019_i, EC 4.2.2.2
   a pectate <=> a pectate + a pectate oligosaccharide with 4-(4-deoxy-α-D-galact-4-enuronosyl)-D-galacturonate end  (intracellular)
   Genes: MetaCyc_GJD1_437_MONOMER or MetaCyc_GJD1_866_MONOMER or MetaCyc_GJD1_3678_MONOMER or MetaCyc_GJD1_4657_MONOMER or MetaCyc_GJD1_4820_MONOMER or MetaCyc_GJD1_4886_MONOMER

453. MNXR20022_i, EC 4.2.2.22
   Δ4,5-unsaturated trigalacturonate + a pectate <=> a pectate  (intracellular)
   Genes: MetaCyc_GJD1_430_MONOMER

454. MNXR22497_i, EC 3.1.1.11
   methanol + a homogalacturonan <=> methylesterified 1,4-α-D-galacturonosyl + H2O  (intracellular)
   Genes: MetaCyc_GJD1_3491_MONOMER or MetaCyc_GJD1_4709_MONOMER or MetaCyc_GJD1_6222_MONOMER

455. MNXR62022_i, EC 3.1.1.61
   methanol + peptidyl-glutamate <=> a protein-L-glutamate--O5-methyl-ester + H2O  (intracellular)
   Genes: MetaCyc_GJD1_5797_MONOMER or MetaCyc_GJD1_6045_MONOMER

456. MNXR20390_i, EC 2.1.2.10
   a [glycine-cleavage complex H protein] N6-aminomethyldihydrolipoyl-L-lysine + (6S)-5,6,7,8-tetrahydrofolate <=> a [glycine-cleavage complex H protein] N6-dihydrolipoyl-L-lysine + NH4(+) + (6R)-5,10-methylenetetrahydrofolate  (intracellular)

457. MNXR23378_i, EC 1.8.1.4
   H(+) + NADH(2-) + a [glycine-cleavage complex H protein] N6-lipoyl-L-lysine <=> a [glycine-cleavage complex H protein] N6-dihydrolipoyl-L-lysine + NAD(+)  (intracellular)

458. MNXR62675_i, EC 1.2.1.-
   H(+) + NADH(2-) + propanoyl-CoA <=> CoA + NAD(+) + propanal  (intracellular)
   Genes: MetaCyc_GJD1_4362_MONOMER

459. MNXR22552_i, EC 1.1.1.-
   NADH(2-) + CO(2) + D-ribulose 5-phosphate(2-) <=> 6-phosphonatooxy-D-gluconate + NAD(+)  (intracellular)

460. MNXR20704_i, EC 1.2.1.3
   H2O + octanal + NAD(+) <=> 2 H(+) + NADH(2-) + octanoate  (intracellular)
   Genes: MetaCyc_GJD1_2479_MONOMER or MetaCyc_GJD1_6297_MONOMER or MetaCyc_GJD1_7438_MONOMER or MetaCyc_GJD1_7441_MONOMER

461. MNXR22664_i
   H(+) + NADH(2-) + dipicolinate <=> NAD(+) + (S)-2,3-dihydrodipicolinate  (intracellular)
   Genes: MetaCyc_GJD1_5760_MONOMER

462. MNXR26379_i, EC 1.17.1.4
   2 H(+) + NADH(2-) + urate <=> 9H-xanthine + H2O + NAD(+)  (intracellular)
   Genes: MetaCyc_GJD1_3218_MONOMER or MetaCyc_GJD1_3219_MONOMER

463. Secondary_alcohol:NAD+ oxidoreductase (MNXR8926_i), EC 1.1.1.1, 1.1.1.-
   H(+) + NADH(2-) + ketone <=> a secondary alcohol + NAD(+)  (intracellular)
   Genes: MetaCyc_GJD1_2363_MONOMER or MetaCyc_GJD1_2996_MONOMER or MetaCyc_GJD1_4755_MONOMER or MetaCyc_GJD1_4812_MONOMER or MetaCyc_GJD1_7045_MONOMER

464. MNXR22320_i, EC 1.1.1.35
   H(+) + NADH(2-) + 3,24-dioxocholest-4-en-26-oyl-CoA <=> NAD(+) + 24-hydroxy-3-oxocholest-4-en-26-oyl-CoA  (intracellular)
   Genes: MetaCyc_GJD1_4014_MONOMER

465. MNXR22324_i, EC 1.1.1.35
   H(+) + NADH(2-) + 3,22-dioxochol-4-en-24-oyl-CoA <=> NAD(+) + 22-hydroxy-3-oxochol-4-en-24-oyl-CoA  (intracellular)
   Genes: MetaCyc_GJD1_4014_MONOMER

466. MNXR22345_i, EC 1.1.1.35
   H(+) + NADH(2-) + 3-[(3aS,4S,5R,7aS)-5-hydroxy-7a-methyl-1-oxo-octahydro-1H-inden-4-yl]-3-oxopropanoyl-CoA <=> NAD(+) + 3-[(3aS,4S,5R,7aS)-5-hydroxy-7a-methyl-1-oxo-octahydro-1H-inden-4-yl]-3-hydroxypropanoyl-CoA  (intracellular)
   Genes: MetaCyc_GJD1_4014_MONOMER

467. MNXR22344_i, EC 4.2.1.-
   H2O + (2E)-3-[(3aS,4S,5R,7aS)-5-hydroxy-7a-methyl-1-oxo-octahydro-1H-inden-4-yl]prop-2-enoyl-CoA <=> 3-[(3aS,4S,5R,7aS)-5-hydroxy-7a-methyl-1-oxo-octahydro-1H-inden-4-yl]-3-hydroxypropanoyl-CoA  (intracellular)

468. MNXR21331_i, EC 1.1.1.35
   H(+) + NADH(2-) + 4-hydroxybenzoyl-acetyl-CoA <=> 3-(4-hydroxyphenyl)-3-hydroxy-propionyl-CoA + NAD(+)  (intracellular)
   Genes: MetaCyc_GJD1_4014_MONOMER

469. MNXR62629_i, EC 1.1.1.35
   H(+) + NADH(2-) + 3-oxohexanoyl-CoA <=> (S)-3-hydroxyhexanoyl-CoA + NAD(+)  (intracellular)

470. MNXR62610_i, EC 1.1.1.35
   H(+) + NADH(2-) + 3-oxodecanoyl-CoA <=> (S)-3-hydroxydecanoyl-CoA + NAD(+)  (intracellular)

471. MNXR62429_i, EC 1.1.1.35
   H(+) + NADH(2-) + acetoacetyl-CoA <=> (S)-3-hydroxybutanoyl-CoA(4-) + NAD(+)  (intracellular)

472. MNXR61626_i, EC 1.1.1.157
   H(+) + NADPH + acetoacetyl-CoA <=> (S)-3-hydroxybutanoyl-CoA(4-) + NADP(+)  (intracellular)
   Genes: MetaCyc_GJD1_4014_MONOMER

473. MNXR24381_i, EC 1.3.1.-
   a (1'-hydroxy-3',5'-dioxo-2'-(3''-oxobutanoyl)cyclohexyl)-3,5-dioxohexanethioate-[PKS-acp] + NADPH <=> a (1',5'-dihydroxy-3'-oxo-2'-(3''-oxobutanoyl)cyclohexyl)-3,5-dioxohexanethioate-[PKS-acp] + NADP(+)  (intracellular)
   Genes: MetaCyc_GJD1_767_MONOMER or MetaCyc_GJD1_1731_MONOMER or MetaCyc_GJD1_2992_MONOMER or MetaCyc_GJD1_3076_MONOMER or MetaCyc_GJD1_3374_MONOMER or MetaCyc_GJD1_3602_MONOMER or MetaCyc_GJD1_3671_MONOMER or MetaCyc_GJD1_4438_MONOMER or MetaCyc_GJD1_4516_MONOMER or MetaCyc_GJD1_4626_MONOMER or MetaCyc_GJD1_4847_MONOMER or MetaCyc_GJD1_5516_MONOMER or MetaCyc_GJD1_5976_MONOMER or MetaCyc_GJD1_6847_MONOMER or MetaCyc_GJD1_7025_MONOMER or MetaCyc_GJD1_7092_MONOMER

474. MNXR20718_i, EC 1.-.-.-
   an oxidized nitroaromatic compound + NADPH <=> a reduced nitroaromatic compound + NADP(+)  (intracellular)
   Genes: MetaCyc_GJD1_368_MONOMER or MetaCyc_GJD1_4566_MONOMER or MetaCyc_GJD1_5322_MONOMER

475. MNXR5632_i, EC 1.1.1.-, 1.1.1.42
   H(+) + oxalatosuccinate(3-) + NADPH <=> D-threo-isocitrate(3-) + NADP(+)  (intracellular)

476. MNXR444_i, EC 4.2.1.3
   H2O + cis-aconitate(3-) <=> D-threo-isocitrate(3-)  (intracellular)
   Genes: MetaCyc_GJD1_546_MONOMER

477. MNXR63284_i, EC 1.1.1.36
   H(+) + NADPH + acetoacetyl-CoA <=> (R)-3-hydroxybutanoyl-CoA(4-) + NADP(+)  (intracellular)
   Genes: MetaCyc_GJD1_4014_MONOMER

478. MNXR2041_i, EC 6.2.1.2, 6.2.1.3
   diphosphate(3-) + AMP + octanoyl-CoA(4-) <=> CoA + ATP + octanoate  (intracellular)

479. MNXR61490_i, EC 2.1.1.74
   H(+) + a tRNA containing 5-methyluridine54 + (6S)-5,6,7,8-tetrahydrofolate + FAD <=> (6R)-5,10-methylenetetrahydrofolate + FADH2 + a tRNA uridine54  (intracellular)
   Genes: MetaCyc_GJD1_5827_MONOMER

480. MNXR61515_i, EC 2.3.2.13
   an alkylamine + a [protein]-L-glutamine <=> NH4(+) + a protein-N5-alkylglutamine  (intracellular)
   Genes: MetaCyc_GJD1_341_MONOMER

481. MNXR61902_i, EC 3.5.1.44
   H2O + a [protein]-L-glutamine <=> NH4(+) + peptidyl-glutamate  (intracellular)
   Genes: MetaCyc_GJD1_6045_MONOMER

482. acetyl-phosphate ammonia:thioredoxin disulfide oxidoreductase(glycine-forming) (MNXR8038_i), EC 1.21.4.2
   H(+) + thioredoxin + glycine + phosphate <=> thioredoxin disulfide + NH4(+) + H2O + acetyl phosphate(2-)  (intracellular)

483. MNXR37249_i, EC 3.5.4.8
   H2O + 4-aminoimidazole <=> 2 H(+) + NH4(+) + 4-imidazolone  (intracellular)

484. MNXR37275_i, EC 3.5.2.-
   H(+) + H2O + 4-imidazolone <=> N-formimidoylglycine zwitterion  (intracellular)

485. R07641 (MNXR1067_i), EC 6.3.4.16, 6.3.5.5
   2 H(+) + carbamoyl phosphate(2-) + 2 ADP + phosphate <=> NH4(+) + 2 ATP + bicarbonate  (intracellular)

486. MNXR6776_i, EC 4.1.1.31
   oxaloacetate + phosphate <=> bicarbonate + phosphoenolpyruvate  (intracellular)
   Genes: MetaCyc_GJD1_7472_MONOMER

487. MNXR62608_i, EC 4.1.1.32
   CO(2) + phosphoenolpyruvate + IDP <=> ITP(3-) + oxaloacetate  (intracellular)
   Genes: MetaCyc_GJD1_7472_MONOMER

488. RXN-14033
   alpha-aminobutyric acid + H2O <=> 2-oxobutanoate + NH4(+) + 2 H(+)  (intracellular)
   Genes: MetaCyc_GJD1_5454_MONOMER

489. MNXR24226_i
   H(+) + NH4(+) <=> NH4(+)  (intracellular)

490. MNXR63596_i, EC 1.8.4.11
   thioredoxin + a protein-L-methionine-(S)-S-oxide <=> thioredoxin disulfide + H2O + L-methionine zwitterion  (intracellular)
   Genes: MetaCyc_GJD1_5139_MONOMER

491. 2'-Deoxyribonucleoside triphosphate:oxydized-thioredoxin 2'-oxidoreductase (MNXR7456_i), EC 1.17.4.2
   thioredoxin + ribonucleoside triphosphate <=> thioredoxin disulfide + H2O + 2'-deoxyribonucleoside triphosphate  (intracellular)
   Genes: MetaCyc_GJD1_1687_MONOMER

492. 2'-Deoxyribonucleoside diphosphate:oxidized-thioredoxin 2'-oxidoreductase (MNXR7457_i), EC 1.17.4.1
   thioredoxin + ribonucleoside diphosphate <=> thioredoxin disulfide + H2O + 2'-deoxyribonucleoside diphosphate  (intracellular)
   Genes: MetaCyc_GJD1_1687_MONOMER

493. MNXR63000_i
   H(+) + CoA + H2O + N-acetylglutaminylglutamine <=> acetyl-CoA(4-) + 2 L-glutamine zwitterion  (intracellular)

494. MNXR61995_i, EC 2.3.1.16
   CoA + 3-oxo-fatty acyl-CoA(4-) <=> acetyl-CoA(4-) + a 2,3,4-saturated fatty acyl CoA  (intracellular)
   Genes: MetaCyc_GJD1_6056_MONOMER

495. MNXR61851_i, EC 2.3.1.9
   CoA + acetoacetyl-CoA <=> 2 acetyl-CoA(4-)  (intracellular)
   Genes: MetaCyc_GJD1_6056_MONOMER

496. MNXR63875_i, EC 6.4.1.2
   a biotinylated [BCCP dimer] + malonyl-CoA <=> a carboxylated-biotinylated [BCCP dimer] + acetyl-CoA(4-)  (intracellular)

497. MNXR22346_i, EC 3.1.2.-
   H2O + 3-[(3aS,4S,5R,7aS)-5-hydroxy-7a-methyl-1-oxo-octahydro-1H-inden-4-yl]-3-oxopropanoyl-CoA <=> H(+) + 3-[(3aS,4S,5R,7aS)-5-hydroxy-7a-methyl-1-oxo-octahydro-1H-indene-4-carboxylate + acetyl-CoA(4-)  (intracellular)

498. RXN-13870
   3-amino-4-hydroxybenzoate: C7H6NO3 + acetyl-CoA(4-) <=> 3-acetylamino-4-hydroxybenzoate: C9H8NO4 + CoA  (intracellular)
   Genes: MetaCyc_GJD1_3826_MONOMER or MetaCyc_GJD1_5943_MONOMER

499. RXN-13871
   3-amino-4-hydroxybenzaldehyde + acetyl-CoA(4-) <=> 3-acetylamino-4-hydroxybenzaldehyde: C9H9NO3 + CoA  (intracellular)
   Genes: MetaCyc_GJD1_3826_MONOMER or MetaCyc_GJD1_5943_MONOMER

500. MNXR61888_i, EC 2.3.1.5
   aromatic amine + acetyl-CoA(4-) <=> CoA + N-phenylacetamide  (intracellular)
   Genes: MetaCyc_GJD1_3826_MONOMER or MetaCyc_GJD1_5943_MONOMER

501. Acetyl-CoA:N-hydroxyarylamine O-acetyltransferase (MNXR60760_i), EC 2.3.1.118
   CoA + N-acetoxyarylamine <=> an N-hydroxy-arylamine + acetyl-CoA(4-)  (intracellular)
   Genes: MetaCyc_GJD1_3826_MONOMER or MetaCyc_GJD1_5943_MONOMER

502. Acetyl-CoA:2-deoxystreptamine-antibiotic N3'-acetyltransferase (MNXR56842_i), EC 2.3.1.81
   CoA + N(3')-acetyl-2-deoxystreptamine antibiotic <=> a 2-deoxystreptamine antibiotic + acetyl-CoA(4-)  (intracellular)
   Genes: MetaCyc_GJD1_1652_MONOMER or MetaCyc_GJD1_4467_MONOMER

503. MNXR1597_i, EC 2.3.1.57, 2.6.1.29
   H(+) + CoA + N(1)-acetylsperminium(3+) <=> acetyl-CoA(4-) + spermine(4+)  (intracellular)
   Genes: MetaCyc_GJD1_3252_MONOMER

504. MNXR20296_i, EC 2.3.1.57
   H(+) + CoA + Aliphatic-N-Acetyl-Diamines <=> an aliphatic α,ω-diamine + acetyl-CoA(4-)  (intracellular)
   Genes: MetaCyc_GJD1_3252_MONOMER

505. MNXR4886_i, EC 2.3.1.57
   H(+) + CoA + N(1)-acetylspermidine <=> spermidine(3+) + acetyl-CoA(4-)  (intracellular)

506. Acetyl-CoA:kanamycin-B N6'-acetyltransferase (MNXR8067_i), EC 2.3.1.82
   H(+) + CoA + N(6')-acetylkanamycin B(4+) <=> acetyl-CoA(4-) + kanamycin B(5+)  (intracellular)
   Genes: MetaCyc_GJD1_1952_MONOMER

507. MNXR63001_i
   L-glutamate + N-acetylglutaminylglutamine amide <=> L-glutamine zwitterion + N-acetylglutaminylglutamine  (intracellular)
   Genes: MetaCyc_GJD1_4941_MONOMER

508. MNXR20389_i, EC 1.4.4.2
   glycine + a [glycine-cleavage complex H protein] N6-lipoyl-L-lysine <=> a [glycine-cleavage complex H protein] N6-aminomethyldihydrolipoyl-L-lysine + CO(2)  (intracellular)

509. R03758 (MNXR731_i), EC 1.1.1.103
   2 H(+) + L-2-amino-3-oxobutanoate <=> ammonioacetone + CO(2)  (intracellular)

510. MNXR62024_i, EC 1.3.8.-
   H(+) + isobutyryl-CoA + FAD <=> H(+) + FADH2 + methylacrylyl-CoA  (intracellular)
   Genes: MetaCyc_GJD1_6055_MONOMER

511. MNXR62029_i, EC 4.2.1.17
   H2O + methylacrylyl-CoA <=> 3-hydroxy-2-methylpropanoyl-CoA(4-)  (intracellular)

512. 3-Hydroxy-2-methylpropanoyl-CoA hydrolase (MNXR5724_i), EC 3.1.2.4
   H(+) + CoA + 3-hydroxy-2-isobutyrate <=> 3-hydroxy-2-methylpropanoyl-CoA(4-) + H2O  (intracellular)

513. MNXR22800_i
   2 a biotinylated [BCCP monomer] <=> a biotinylated [BCCP dimer]  (intracellular)

514. MNXR49698_i, EC 2.1.1.-
   S-adenosyl-L-homocysteine + a methylated methyl acceptor <=> S-adenosyl-L-methionine + a demethylated methyl acceptor  (intracellular)

515. MNXR22237_i, EC 3.1.1.1
   H2O + an all-trans-retinyl ester <=> oleate + all-trans-retinol  (intracellular)
   Genes: MetaCyc_GJD1_224_MONOMER or MetaCyc_GJD1_2902_MONOMER

516. MNXR62631_i, EC 3.1.1.3
   H2O + a dietary all-trans-retinyl ester <=> oleate + all-trans-retinol  (intracellular)
   Genes: MetaCyc_GJD1_6136_MONOMER

517. MNXR38010_i, EC 6.3.2.-
   ATP + alpha-N-peptidyl-L-glutamate + L-glutamate <=> a [protein] α-L-glu-α-L-glu + ADP + phosphate  (intracellular)
   Genes: MetaCyc_GJD1_4939_MONOMER

518. MNXR32575_i, EC 4.2.1.75
   H2O + uroporphyrinogen III(8-) <=> hydroxymethylbilane  (intracellular)
   Genes: MetaCyc_GJD1_6881_MONOMER

519. MNXR63502_i, EC 2.7.7.75
   H(+) + ATP + molybdopterin(3-) <=> diphosphate(3-) + adenylyl-molybdopterin  (intracellular)

520. adenylyl-molybdopterin:molybdate molybdate transferase (AMP-forming) (MNXR61222_i), EC 2.10.1.1
   H(+) + molybdic acid + adenylyl-molybdopterin <=> 3 H(+) + AMP + H2O + MoO2-molybdopterin cofactor  (intracellular)
   Genes: MetaCyc_GJD1_3527_MONOMER

521. MNXR63860_i, EC 2.7.7.77
   H(+) + MoO2-molybdopterin cofactor + GTP <=> diphosphate(3-) + Mo(VI)-molybdopterin guanine dinucleotide  (intracellular)
   Genes: MetaCyc_GJD1_1432_MONOMER or MetaCyc_GJD1_1630_MONOMER or MetaCyc_GJD1_3969_MONOMER

522. MNXR62383_i, EC 2.5.1.-
   Geranylgeranyl diphosphate + 3 Isopentenyl diphosphate <=> 3 diphosphate(3-) + all-trans-Heptaprenyl diphosphate  (intracellular)
   Genes: MetaCyc_GJD1_2780_MONOMER

523. MNXR20176_i, EC 6.3.4.15
   a biotinylated [BCCP monomer] + diphosphate(3-) + AMP <=> a [biotin-carboxyl-carrier protein monomer] + ATP + biotin  (intracellular)
   Genes: MetaCyc_GJD1_6352_MONOMER

524. RXN66-483
   a 2-methyl branched 2,3,4-saturated fatty acid: + CoA + ATP <=> a 2-methyl branched 2,3,4-saturated fatty acyl-CoA: + diphosphate(3-) + AMP  (intracellular)

525. MNXR20434_i, EC 2.7.7.42
   ATP + a glutamine synthase <=> diphosphate(3-) + adenylyl-glutamine synthase  (intracellular)
   Genes: MetaCyc_GJD1_6199_MONOMER

526. MNXR14612_i, EC 2.7.7.48, 2.7.7.6
   diphosphate(3-) + RNA <=> RNA + ribonucleoside triphosphate  (intracellular)
   Genes: MetaCyc_GJD1_7659_MONOMER

527. MNXR61660_i, EC 3.1.27.1, 3.1.27.5
   RNA + H2O <=> a 3' phosphooligonucleotide + nucleoside 3'-phosphate  (intracellular)
   Genes: MetaCyc_GJD1_2304_MONOMER or MetaCyc_GJD1_6440_MONOMER

528. Nucleoside-2',3'-cyclic-phosphate 3'-nucleotidohydrolase (MNXR56468_i), EC 3.1.4.16
   H2O + a nucleoside 2',3'-cyclic phosphate <=> H(+) + nucleoside 3'-phosphate  (intracellular)
   Genes: MetaCyc_GJD1_5735_MONOMER or MetaCyc_GJD1_6869_MONOMER

529. MNXR63196_i, EC 6.3.4.19
   2 H(+) + diphosphate(3-) + AMP + a [tRNAIle2]-2-lysidine34 <=> a [tRNAIle2]-cytidine34 + ATP + L-lysinium(1+)  (intracellular)
   Genes: MetaCyc_GJD1_7587_MONOMER or MetaCyc_GJD1_7588_MONOMER

530. MNXR23960_i
   4 diphosphate(3-) + D-phenylalanyl-L-prolyl-L-valyl-L-ornithyl-L-leucyl-[NRPS-pcp] + 4 AMP + 4 an NRPS containing a [peptidyl-carrier-protein] domain <=> L-ornithinium(1+) + D-phenylalanyl-[NRPS-pcp] + L-proline + L-leucine zwitterion + L-valine zwitterion + 4 ATP + 4 an NRPS containing a [peptidyl-carrier-protein] domain  (intracellular)

531. MNXR23959_i
   ATP + an NRPS containing a [peptidyl-carrier-protein] domain + L-phenylalanine <=> diphosphate(3-) + D-phenylalanyl-[NRPS-pcp] + AMP  (intracellular)

532. MNXR1994_i, EC 6.2.1.3
   caprate + CoA + ATP <=> diphosphate(3-) + AMP + decanoyl-CoA  (intracellular)

533. MNXR55232_i
   2-Amino-4-hydroxy-6-hydroxymethyl-7,8-dihydropteridine diphosphate + 4-(β-D-ribofuranosyl)aminobenzene-5'-phosphate <=> 2 H(+) + diphosphate(3-) + 7,8-H2pterin-6-yl-methyl-4-(β-D-ribofuranosyl)aminobenzene 5'-phosphate  (intracellular)
   Genes: MetaCyc_GJD1_7575_MONOMER

534. MNXR22341_i, EC 6.2.1.3
   diphosphate(3-) + AMP + 3-[(3aS,4S,7aS)-7a-methyl-1,5-dioxo-octahydro-1H-inden-4-yl]propanoyl-CoA <=> CoA + ATP + 9,17-dioxo-1,2,3,4,10,19-hexanorandrostan-5-oate  (intracellular)

535. MNXR63932_i, EC 2.7.7.41
   H(+) + a 1,2-diacylglycerol-3-phosphate + CTP(3-) <=> diphosphate(3-) + a CDP-2,3,4-saturated-diacylglycerol  (intracellular)
   Genes: MetaCyc_GJD1_5781_MONOMER

536. GTP:GTP guanylyltransferase (MNXR8828_i), EC 2.7.7.65
   2 diphosphate(3-) + c-di-GMP(2-) <=> 2 GTP  (intracellular)
   Genes: MetaCyc_GJD1_1653_MONOMER or MetaCyc_GJD1_2186_MONOMER or MetaCyc_GJD1_4579_MONOMER or MetaCyc_GJD1_4584_MONOMER or MetaCyc_GJD1_5204_MONOMER or MetaCyc_GJD1_5241_MONOMER or MetaCyc_GJD1_6284_MONOMER or MetaCyc_GJD1_6344_MONOMER or MetaCyc_GJD1_7003_MONOMER or MetaCyc_GJD1_7270_MONOMER

537. MNXR24114_i, EC 2.7.7.63
   H(+) + an apo glycine-cleavage complex H protein + lipoate + ATP <=> diphosphate(3-) + AMP + a [glycine-cleavage complex H protein] N6-lipoyl-L-lysine  (intracellular)
   Genes: MetaCyc_GJD1_4827_MONOMER or MetaCyc_GJD1_5317_MONOMER

538. MNXR62752_i, EC 2.3.1.200
   a [lipoyl-carrier protein] N6-lipoyl-L-lysine + glycine cleavage system lipoyl carrier <=> a [glycine-cleavage complex H protein] N6-lipoyl-L-lysine + lipoylprotein  (intracellular)

539. MNXR62758_i, EC 2.7.7.63
   AMP + a [glycine-cleavage complex H protein] N6-lipoyl-L-lysine <=> an apo glycine-cleavage complex H protein + lipoyl-AMP(1-)  (intracellular)
   Genes: MetaCyc_GJD1_4827_MONOMER or MetaCyc_GJD1_5317_MONOMER

540. MNXR63595_i, EC 2.7.7.63
   AMP + a [lipoyl-carrier protein] N6-lipoyl-L-lysine <=> lipoyl-AMP(1-) + lipoylprotein  (intracellular)
   Genes: MetaCyc_GJD1_4827_MONOMER or MetaCyc_GJD1_5317_MONOMER

541. MNXR62751_i, EC 3.5.1.-
   H2O + a [lipoyl-carrier protein] N6-lipoyl-L-lysine <=> lipoate + lipoylprotein  (intracellular)

542. geranylgeranyl-diphosphate:geranylgeranyl-diphosphate geranylgeranyltransferase (MNXR60567_i), EC 2.5.1.-, 2.5.1.99
   2 Geranylgeranyl diphosphate <=> 2 diphosphate(3-) + all-trans-phytoene  (intracellular)
   Genes: MetaCyc_GJD1_2935_MONOMER or MetaCyc_GJD1_5298_MONOMER

543. MNXR63801_i
   2 D-phenylalanyl-L-prolyl-L-valyl-L-ornithyl-L-leucyl-[NRPS-pcp] <=> 2 an NRPS containing a [peptidyl-carrier-protein] domain + gramicidin S  (intracellular)
   Genes: MetaCyc_GJD1_4270_MONOMER or MetaCyc_GJD1_5062_MONOMER

544. MNXR24306_i, EC 3.1.26.12
   a polycistronic tRNA precursor <=> a polycistronic tRNA precursor + a tRNA precursor with a 5' extension and a long 3' trailer  (intracellular)
   Genes: MetaCyc_GJD1_2304_MONOMER or MetaCyc_GJD1_6440_MONOMER

545. UDP-galactose:sn-glycerol-3-phosphate 2-alpha-D-galactosyltransferase (MNXR59194_i), EC 2.4.1.137
   H(+) + UDP + 2-(alpha-D-galactosyl)-sn-glycerol 3-phosphate(2-) <=> sn-glycerol 3-phosphate(2-) + UDP-alpha-D-galactose  (intracellular)
   Genes: MetaCyc_GJD1_6764_MONOMER

546. MNXR63856_i
   sn-glycerol 1-phosphate(2-) + a diacylglycerol prolipoprotein <=> a prolipoprotein + sn-glycerol 3-phosphate(2-)  (intracellular)
   Genes: MetaCyc_GJD1_189_MONOMER

547. MNXR63889_i
   H(+) + ADP + 3-(3-sn-phosphatidyl)-sn-glycerol 1-phosphate <=> ATP + sn-glycerol 3-phosphate(2-)  (intracellular)
   Genes: MetaCyc_GJD1_7252_MONOMER

548. MNXR62042_i, EC 2.4.1.90
   H(+) + N-acetyllactosamine + UDP <=> N-acetyl-beta-D-glucosamine + UDP-alpha-D-galactose  (intracellular)
   Genes: MetaCyc_GJD1_7697_MONOMER

549. MNXR20567_i, EC 2.7.1.59
   H(+) + N-acetyl-D-glucosamine 6-phosphate + ADP <=> N-acetyl-beta-D-glucosamine + ATP  (intracellular)

550. MNXR61577_i, EC 2.4.1.38
   H(+) + UDP + β-D-galactosyl-1,4-N-acetyl-β-D-glucosaminyl-[glycoprotein] <=> N-acetyl-β-D-glucosaminyl-[glycoprotein] + UDP-alpha-D-galactose  (intracellular)
   Genes: MetaCyc_GJD1_7697_MONOMER

551. MNXR61965_i, EC 5.3.1.12
   keto-D-fructuronate <=> D-glucuronate  (intracellular)
   Genes: MetaCyc_GJD1_5884_MONOMER

552. N-Acyl-D-amino acid amidohydrolase (MNXR7062_i), EC 3.5.1.81
   H2O + a N-acyl-D-amino acid <=> fatty acid anion + a D-amino acid  (intracellular)
   Genes: MetaCyc_GJD1_6947_MONOMER

553. MNXR20332_i, EC 5.3.3.8
   a cis-3-enoyl-CoA <=> a trans-2-enoyl-CoA  (intracellular)
   Genes: MetaCyc_GJD1_4014_MONOMER

554. MNXR61962_i, EC 5.3.1.5
   D-glucopyranose <=> keto-D-fructose  (intracellular)
   Genes: MetaCyc_GJD1_6176_MONOMER

555. MNXR36884_i, EC 3.2.1.154
   fructan + H2O <=> fructan + keto-D-fructose  (intracellular)
   Genes: MetaCyc_GJD1_1965_MONOMER or MetaCyc_GJD1_1969_MONOMER

556. MNXR61719_i, EC 3.2.1.65
   fructan + H2O <=> a fructooligosaccharide  (intracellular)
   Genes: MetaCyc_GJD1_1965_MONOMER or MetaCyc_GJD1_1969_MONOMER

557. MNXR61720_i, EC 3.2.1.7
   1(F)-beta-D-fructosylsucrose <=> a fructooligosaccharide + keto-D-fructose  (intracellular)
   Genes: MetaCyc_GJD1_1886_MONOMER

558. MNXR62005_i, EC 2.7.1.69
   3'-phospho-L-histidine + alpha-lactose <=> lactose 6-phosphate + a [protein]-L-histidine  (intracellular)
   Genes: MetaCyc_GJD1_336_MONOMER

559. MNXR19579_i, EC 2.7.13.3
   H(+) + a protein N-phospho-L-histidine + ADP <=> ATP + a [protein]-L-histidine  (intracellular)
   Genes: MetaCyc_GJD1_93_MONOMER or MetaCyc_GJD1_302_MONOMER or MetaCyc_GJD1_369_MONOMER or MetaCyc_GJD1_788_MONOMER or MetaCyc_GJD1_864_MONOMER or MetaCyc_GJD1_1375_MONOMER or MetaCyc_GJD1_1466_MONOMER or MetaCyc_GJD1_1527_MONOMER or MetaCyc_GJD1_2136_MONOMER or MetaCyc_GJD1_2166_MONOMER or MetaCyc_GJD1_2270_MONOMER or MetaCyc_GJD1_2879_MONOMER or MetaCyc_GJD1_3572_MONOMER or MetaCyc_GJD1_4229_MONOMER or MetaCyc_GJD1_4807_MONOMER or MetaCyc_GJD1_5021_MONOMER or MetaCyc_GJD1_5699_MONOMER or MetaCyc_GJD1_6268_MONOMER or MetaCyc_GJD1_7086_MONOMER or MetaCyc_GJD1_7290_MONOMER or MetaCyc_GJD1_7427_MONOMER

560. MNXR57496_i, EC 1.11.1.11
   H(+) + ascorbate + L-dehydroascorbate <=> 2 Ascorbate radical  (intracellular)

561. MNXR56782_i, EC 1.11.1.11
   2 H2O + 2 Ascorbate radical <=> 2 H(+) + 2 ascorbate + hydrogen peroxide  (intracellular)

562. MNXR22154_i, EC 1.11.1.11
   H(+) + 2 ascorbate + hydrogen peroxide <=> ascorbate + 2 H2O + L-dehydroascorbate  (intracellular)

563. MNXR22392_i
   H(+) + H2O + L-dehydroascorbate <=> dehydroascorbate (bicyclic form)  (intracellular)

564. MNXR22391_i
   H(+) + 2,3-diketogulonate <=> dehydroascorbate (bicyclic form)  (intracellular)

565. MNXR22393_i
   3 H(+) + L-threonate + oxalate(2-) <=> hydrogen peroxide + dehydroascorbate (bicyclic form)  (intracellular)

566. MNXR22397_i
   3 H(+) + cyclic-2,3-O-oxalyl-L-threonate <=> dehydroascorbate (bicyclic form)  (intracellular)

567. MNXR36842_i, EC 3.1.1.72
   H2O + acetylxylan <=> acetate + xylan  (intracellular)
   Genes: MetaCyc_GJD1_6020_MONOMER or MetaCyc_GJD1_6633_MONOMER

568. MNXR21031_i
   (5-hydroxyindol-3-yl)acetaldehyde + L-cysteine zwitterion <=> 5-hydroxyindole thiazolidine carboxylate + H2O  (intracellular)

569. MNXR23192_i
   H(+) + HSO(3)(-) <=> HSO(3)(-)  (intracellular)

570. citrate hydroxymutase (MNXR30608_i), EC 4.2.1.3
   isocitrate(3-) <=> citrate  (intracellular)
   Genes: KNP414_00546

571. 3-isopropylmalate dehydratase (MNXR6217_i), EC 4.2.1.33
   (2S)-2-isopropylmalate(2-) <=> (2R,3S)-3-isopropylmalate(2-)  (intracellular)
   Genes: KNP414_04016

572. MNXR61701_i, EC 3.2.1.23
   H2O + a beta-D-galactoside <=> beta-D-galactose + a non galactosylated galactose acceptor  (intracellular)
   Genes: MetaCyc_GJD1_1718_MONOMER or MetaCyc_GJD1_2192_MONOMER or MetaCyc_GJD1_2250_MONOMER or MetaCyc_GJD1_3158_MONOMER or MetaCyc_GJD1_3863_MONOMER or MetaCyc_GJD1_4218_MONOMER or MetaCyc_GJD1_4264_MONOMER or MetaCyc_GJD1_4731_MONOMER or MetaCyc_GJD1_4766_MONOMER or MetaCyc_GJD1_5236_MONOMER or MetaCyc_GJD1_6892_MONOMER

573. MNXR8754_i, EC 5.1.3.3, 5.1.3.-
   beta-D-galactose <=> alpha-D-galactose  (intracellular)
   Genes: MetaCyc_GJD1_2521_MONOMER or MetaCyc_GJD1_3292_MONOMER or MetaCyc_GJD1_3643_MONOMER

574. MNXR21524_i, EC 3.2.1.22
   stachyose + H2O <=> alpha-D-galactose + raffinose  (intracellular)
   Genes: MetaCyc_GJD1_6343_MONOMER

575. MNXR20123_i, EC 3.2.1.22
   H2O + beta-melibiose <=> beta-D-glucose + alpha-D-galactose  (intracellular)
   Genes: MetaCyc_GJD1_6343_MONOMER

576. MNXR19762_i, EC 3.2.1.33
   beta-D-glucose + a debranched limit dextrin <=> a limit dextrin with short branches + H2O  (intracellular)

577. MNXR63669_i, EC 2.4.1.25
   limit dextrin <=> a limit dextrin with short branches  (intracellular)

578. MNXR37050_i, EC 2.4.1.20
   beta-D-glucose + alpha-D-glucose 1-phosphate(2-) <=> beta-cellobiose + phosphate  (intracellular)

579. MNXR62577_i, EC 3.2.1.-, 3.2.1.91
   H2O + maltotetraose <=> 2 beta-cellobiose  (intracellular)
   Genes: MetaCyc_GJD1_6185_MONOMER or MetaCyc_GJD1_6149_MONOMER

580. MNXR36908_i, EC 3.2.1.176, 3.2.1.91
   H2O + cellodextrin <=> beta-cellobiose  (intracellular)
   Genes: MetaCyc_GJD1_6149_MONOMER or MetaCyc_GJD1_6185_MONOMER

581. cellobiose glucohydrolase (MNXR10073_i), EC 3.2.1.108, 3.2.1.21, 3.2.1.74
   2 beta-D-glucose <=> beta-cellobiose + H2O  (intracellular)
   Genes: MetaCyc_GJD1_1385_MONOMER or MetaCyc_GJD1_4223_MONOMER

582. MNXR19791_i, EC 3.2.1.74
   beta-D-glucose + a 1,4-β-D-glucan <=> a 1,4-β-D-glucan  (intracellular)
   Genes: MetaCyc_GJD1_1385_MONOMER or MetaCyc_GJD1_4223_MONOMER

583. MNXR37051_i, EC 2.4.1.49
   cellodextrin + phosphate <=> a 1,4-β-D-glucan + alpha-D-glucose 1-phosphate(2-)  (intracellular)
   Genes: MetaCyc_GJD1_2498_MONOMER

584. 1,4-alpha-D-Glucan:orthophosphate alpha-D-glucosyltransferase (MNXR59286_i), EC 2.4.1.1
   linear maltodextrin + phosphate <=> linear maltodextrin + alpha-D-glucose 1-phosphate(2-)  (intracellular)
   Genes: MetaCyc_GJD1_3628_MONOMER

585. MNXR63227_i, EC 3.2.1.68
   H2O + glycogen <=> linear maltodextrin  (intracellular)

586. MNXR61837_i, EC 5.4.99.15
   linear maltodextrin <=> a maltooligosyl-trehalose  (intracellular)

587. MNXR61690_i, EC 3.2.1.141
   alpha,alpha-trehalose + linear maltodextrin <=> a maltooligosyl-trehalose  (intracellular)
   Genes: MetaCyc_GJD1_417_MONOMER or MetaCyc_GJD1_1546_MONOMER or MetaCyc_GJD1_2129_MONOMER or MetaCyc_GJD1_2239_MONOMER or MetaCyc_GJD1_2634_MONOMER or MetaCyc_GJD1_5579_MONOMER

588. MNXR62565_i, EC 3.2.1.-
   starch + H2O <=> D-glucopyranose + linear maltodextrin + beta-maltose  (intracellular)
   Genes: MetaCyc_GJD1_417_MONOMER or MetaCyc_GJD1_1546_MONOMER or MetaCyc_GJD1_2129_MONOMER or MetaCyc_GJD1_2239_MONOMER or MetaCyc_GJD1_2634_MONOMER or MetaCyc_GJD1_5579_MONOMER

589. MNXR39720_i, EC 3.2.1.20
   H2O + alpha-maltotriose <=> beta-maltose + alpha-D-glucose  (intracellular)
   Genes: MetaCyc_GJD1_2269_MONOMER

590. MNXR39730_i, EC 2.4.1.25
   beta-D-glucose + alpha-maltotetraose <=> alpha-maltotriose + beta-maltose  (intracellular)

591. MNXR61672_i, EC 3.2.1.1
   starch + H2O <=> glucose + beta-maltose  (intracellular)
   Genes: MetaCyc_GJD1_417_MONOMER or MetaCyc_GJD1_1546_MONOMER or MetaCyc_GJD1_2129_MONOMER or MetaCyc_GJD1_2239_MONOMER or MetaCyc_GJD1_2634_MONOMER or MetaCyc_GJD1_5579_MONOMER

592. MNXR39737_i, EC 2.4.1.1
   alpha-maltotriose + alpha-D-glucose 1-phosphate(2-) <=> alpha-maltotetraose + phosphate  (intracellular)
   Genes: MetaCyc_GJD1_3628_MONOMER

593. MNXR37145_i, EC 2.4.1.1
   alpha-maltotetraose + alpha-D-glucose 1-phosphate(2-) <=> glycogen + phosphate  (intracellular)
   Genes: MetaCyc_GJD1_3628_MONOMER

594. MNXR61973_i, EC 2.4.1.1
   limit dextrin + alpha-D-glucose 1-phosphate(2-) <=> glycogen + phosphate  (intracellular)
   Genes: MetaCyc_GJD1_3628_MONOMER

595. MNXR19760_i, EC 3.2.1.3
   H2O + glycogen <=> beta-D-glucose + glycogen  (intracellular)
   Genes: MetaCyc_GJD1_1544_MONOMER

596. MNXR63104_i, EC 3.2.1.21
   H2O + neolinustatin <=> beta-D-glucose + lotaustralin  (intracellular)
   Genes: MetaCyc_GJD1_1385_MONOMER or MetaCyc_GJD1_4223_MONOMER

597. MNXR23025_i, EC 3.2.1.21
   H2O + cis-beta-D-glucosyl-2-hydroxycinnamate <=> beta-D-glucose + cis-2-coumarate  (intracellular)
   Genes: MetaCyc_GJD1_1385_MONOMER or MetaCyc_GJD1_4223_MONOMER

598. MNXR63102_i, EC 3.2.1.21
   H2O + (R)-4-hydroxymandelonitrile beta-D-glucoside <=> beta-D-glucose + hydrogen cyanide + 4-hydroxybenzaldehyde  (intracellular)
   Genes: MetaCyc_GJD1_1385_MONOMER or MetaCyc_GJD1_4223_MONOMER

599. MNXR63103_i, EC 3.2.1.21
   H2O + linustatin <=> beta-D-glucose + linamarin  (intracellular)
   Genes: MetaCyc_GJD1_1385_MONOMER or MetaCyc_GJD1_4223_MONOMER

600. MNXR49061_i, EC 3.2.1.21
   beta-D-glucose + a non glucosylated glucose acceptor <=> beta-D-glucoside + H2O  (intracellular)
   Genes: MetaCyc_GJD1_1385_MONOMER or MetaCyc_GJD1_4223_MONOMER